Metabolic pathways - Aspergillus fischeri (part 9 of 10)
KEGG pathway nfi01100
Organism: Aspergillus fischeri (Eukaryotes > Fungi > Ascomycetes > Eurotiomycetes)
Genes are placed on KEGG's reference pathway by orthology. The organism may not use every step.

Further reactions
N-Methylputrescine <=> 1-Methylpyrrolinium. N-Methylputrescine + Oxygen + H+ <=> 1-Methylpyrrolinium + Hydrogen peroxide + Ammonia (R04027, EC 1.4.3.21). Catalysed by primary-amine oxidase: NFIA_001270, NFIA_012060, NFIA_025150, NFIA_040640, NFIA_062690, NFIA_079900.
Spermidine <=> 1,3-Diaminopropane + 4-Aminobutyraldehyde. Spermidine + Oxygen + H2O <=> 1,3-Diaminopropane + 4-Aminobutyraldehyde + Hydrogen peroxide (R01914, EC 1.5.3.14). Catalysed by polyamine oxidase: NFIA_050000, NFIA_077590.
5-Hydroxy-L-tryptophan <=> 5-Hydroxy-N-formylkynurenine. 5-Hydroxy-L-tryptophan + Oxygen <=> 5-Hydroxy-N-formylkynurenine (R02702, EC 1.13.11.52). Catalysed by indoleamine 2,3-dioxygenase: NFIA_063050, NFIA_106220, NFIA_114740.
L-Adrenaline <=> L-Metanephrine. S-Adenosyl-L-methionine + L-Adrenaline <=> S-Adenosyl-L-homocysteine + L-Metanephrine (R02920, EC 2.1.1.6). Catalysed by catechol O-methyltransferase: NFIA_032320, NFIA_058000, NFIA_080270, NFIA_090340.
3,4-Dihydroxymandelaldehyde <=> 3,4-Dihydroxyphenylethyleneglycol. 3,4-Dihydroxyphenylethyleneglycol + NAD+ <=> 3,4-Dihydroxymandelaldehyde + NADH + H+ (R04880, EC 1.1.1.1). Catalysed by S-(hydroxymethyl)glutathione dehydrogenase / alcohol dehydrogenase: NFIA_033340; alcohol dehydrogenase, propanol-preferring: NFIA_025350, NFIA_036880, NFIA_045020, NFIA_081330, NFIA_086270, NFIA_113720.
3,4-Dihydroxyphenylethyleneglycol <=> 3-Methoxy-4-hydroxyphenylethyleneglycol. S-Adenosyl-L-methionine + 3,4-Dihydroxyphenylethyleneglycol <=> S-Adenosyl-L-homocysteine + 3-Methoxy-4-hydroxyphenylethyleneglycol (R04881, EC 2.1.1.6). Catalysed by catechol O-methyltransferase: NFIA_032320, NFIA_058000, NFIA_080270, NFIA_090340.
3,4-Dihydroxymandelate <=> 3-Methoxy-4-hydroxymandelate. S-Adenosyl-L-methionine + 3,4-Dihydroxymandelate <=> S-Adenosyl-L-homocysteine + 3-Methoxy-4-hydroxymandelate (R04887, EC 2.1.1.6). Catalysed by catechol O-methyltransferase: NFIA_032320, NFIA_058000, NFIA_080270, NFIA_090340.
L-Noradrenaline <=> L-Normetanephrine. S-Adenosyl-L-methionine + L-Noradrenaline <=> S-Adenosyl-L-homocysteine + L-Normetanephrine (R02534, EC 2.1.1.6). Catalysed by catechol O-methyltransferase: NFIA_032320, NFIA_058000, NFIA_080270, NFIA_090340.
Creatinine <=> N-Methylhydantoin. Creatinine + H2O <=> N-Methylhydantoin + Ammonia (R02922, EC 3.5.4.21). Catalysed by cytosine/creatinine deaminase: NFIA_019690.
L-Glutamate 5-semialdehyde <=> L-Glutamate. L-Glutamate 5-semialdehyde + NAD+ + H2O <=> L-Glutamate + NADH + H+ (R00245, EC 1.2.1.88). Catalysed by 1-pyrroline-5-carboxylate dehydrogenase: NFIA_054400.
3'-Phosphoadenylyl sulfate <=> Adenylyl sulfate. 3'-Phosphoadenylyl sulfate + H2O <=> Adenylyl sulfate + Orthophosphate (R00508, EC 3.1.3.7). Catalysed by 3'(2'), 5'-bisphosphate nucleotidase: NFIA_029190, NFIA_054730.
D-Galactose <=> D-Galactonate. D-Galactose + Oxygen + H2O <=> D-Galactonate + Hydrogen peroxide (R01098, EC 1.1.3.9). Catalysed by galactose oxidase: NFIA_023620, NFIA_028120.
Arabinan <=> L-Arabinose. Arabinan + H2O <=> Arabinan + L-Arabinose (R01762, EC 3.2.1.55). Catalysed by alpha-L-arabinofuranosidase: NFIA_015730.
Lactose <=> alpha-D-Glucose + D-Galactose. Lactose + H2O <=> alpha-D-Glucose + D-Galactose (R01678, EC 3.2.1.23). Catalysed by beta-galactosidase: NFIA_072410, NFIA_072890.
Raffinose <=> Sucrose. Raffinose + H2O <=> D-Galactose + Sucrose (R01103, EC 3.2.1.22). Catalysed by alpha-galactosidase: NFIA_023390, NFIA_029860, NFIA_039990, NFIA_048850, NFIA_073100, NFIA_094540, NFIA_094580.
Raffinose <=> Melibiose. Raffinose + H2O <=> Melibiose + D-Fructose (R02410, EC 3.2.1.26). Catalysed by beta-fructofuranosidase: NFIA_033540, NFIA_051560.
Melibiose <=> D-Glucose. Melibiose + H2O <=> D-Galactose + D-Glucose (R01101, EC 3.2.1.22). Catalysed by alpha-galactosidase: NFIA_023390, NFIA_029860, NFIA_039990, NFIA_048850, NFIA_073100, NFIA_094540, NFIA_094580.
Stachyose <=> D-Gal alpha 1->6D-Gal alpha 1->6D-Glucose. Stachyose + H2O <=> D-Gal alpha 1->6D-Gal alpha 1->6D-Glucose + D-Fructose (R03635, EC 3.2.1.26). Catalysed by beta-fructofuranosidase: NFIA_033540, NFIA_051560.
D-Gal alpha 1->6D-Gal alpha 1->6D-Glucose <=> D-Galactose. D-Gal alpha 1->6D-Gal alpha 1->6D-Glucose + H2O <=> D-Galactose + Melibiose (R05549, EC 3.2.1.22). Catalysed by alpha-galactosidase: NFIA_023390, NFIA_029860, NFIA_039990, NFIA_048850, NFIA_073100, NFIA_094540, NFIA_094580.
Raffinose <=> Stachyose. Stachyose + H2O <=> Raffinose + D-Galactose (R03634, EC 3.2.1.22). Catalysed by alpha-galactosidase: NFIA_023390, NFIA_029860, NFIA_039990, NFIA_048850, NFIA_073100, NFIA_094540, NFIA_094580.
1-Alkyl-2-acylglycerol <=> 1-Alkyl-2-acylglycerophosphoethanolamine. CDP-ethanolamine + 1-Alkyl-2-acylglycerol <=> CMP + 1-Alkyl-2-acylglycerophosphoethanolamine (R06364, EC 2.7.8.1). Catalysed by ethanolaminephosphotransferase: NFIA_070600, NFIA_097750.
sn-Glycerol 3-phosphate <=> Glycerol. sn-Glycerol 3-phosphate + H2O <=> Glycerol + Orthophosphate (R00841, EC 3.1.3.21). Catalysed by glycerol-1-phosphatase: NFIA_015080.
sn-Glycerol 3-phosphate <=> Glycerone phosphate. sn-Glycerol 3-phosphate + NAD+ <=> Glycerone phosphate + NADH + H+ (R00842, EC 1.1.1.8). Catalysed by glycerol-3-phosphate dehydrogenase (NAD+): NFIA_022500, NFIA_083910.
sn-Glycerol 3-phosphate <=> Glycerol. ATP + Glycerol <=> ADP + sn-Glycerol 3-phosphate (R00847, EC 2.7.1.30). Catalysed by glycerol kinase: NFIA_054120, NFIA_104660.
sn-Glycerol 3-phosphate <=> Glycerone phosphate. sn-Glycerol 3-phosphate + FAD <=> Glycerone phosphate + FADH2 (R00848, EC 1.1.5.3). Catalysed by glycerol-3-phosphate dehydrogenase: NFIA_016910.
1-Acyl-sn-glycerol 3-phosphate <=> Acylglycerone phosphate. 1-Acyl-sn-glycerol 3-phosphate + NADP+ <=> Acylglycerone phosphate + NADPH + H+ (R02756, EC 1.1.1.101). Catalysed by 1-acylglycerone phosphate reductase: NFIA_028830, NFIA_049790.
O-Alkylglycerone phosphate <=> 1-Alkyl-sn-glycero-3-phosphate. 1-Alkyl-sn-glycero-3-phosphate + NADP+ <=> O-Alkylglycerone phosphate + NADPH + H+ (R04360, EC 1.1.1.101). Catalysed by 1-acylglycerone phosphate reductase: NFIA_028830, NFIA_049790.
2-Acetyl-1-alkyl-sn-glycero-3-phosphocholine <=> 1-Organyl-2-lyso-sn-glycero-3-phosphocholine. Acetyl-CoA + 1-Organyl-2-lyso-sn-glycero-3-phosphocholine <=> CoA + 2-Acetyl-1-alkyl-sn-glycero-3-phosphocholine (R03437, EC 2.3.1.67). Catalysed by lysophospholipid acyltransferase: NFIA_051420.
1-Organyl-2-lyso-sn-glycero-3-phosphocholine <=> 1-Radyl-2-acyl-sn-glycero-3-phosphocholine. 1-Radyl-2-acyl-sn-glycero-3-phosphocholine + H2O <=> 1-Organyl-2-lyso-sn-glycero-3-phosphocholine + Carboxylate (R07387, EC 3.1.1.4). Catalysed by TAG lipase / steryl ester hydrolase / phospholipase A2 / LPA acyltransferase: NFIA_107730; cytosolic phospholipase A2: NFIA_087160.
2-Acetyl-1-alkyl-sn-glycero-3-phosphocholine <=> 1-Organyl-2-lyso-sn-glycero-3-phosphocholine. 2-Acetyl-1-alkyl-sn-glycero-3-phosphocholine + H2O <=> 1-Organyl-2-lyso-sn-glycero-3-phosphocholine + Acetate (R04452, EC 3.1.1.47). Catalysed by platelet-activating factor acetylhydrolase IB subunit alpha: NFIA_058910.
1,2-Diacyl-sn-glycerol <=> Triacylglycerol. Phospholipid + 1,2-Diacyl-sn-glycerol <=> Lysophospholipid + Triacylglycerol (R05333, EC 2.3.1.158). Catalysed by phospholipid:diacylglycerol acyltransferase: NFIA_067340.
1,2-Diacyl-sn-glycerol <=> Phosphatidate. CTP + 1,2-Diacyl-sn-glycerol <=> CDP + Phosphatidate (R09944, EC 2.7.1.174). Catalysed by diacylglycerol kinase (CTP): NFIA_064080.
N-Acetyl-D-glucosamine 6-phosphate <=> D-Glucosamine 6-phosphate. N-Acetyl-D-glucosamine 6-phosphate + H2O <=> D-Glucosamine 6-phosphate + Acetate (R02059, EC 3.5.1.25). Catalysed by N-acetylglucosamine-6-phosphate deacetylase: NFIA_096810.
N-Acetyl-D-glucosamine 6-phosphate <=> N-Acetylmuramic acid 6-phosphate. (R)-Lactate + N-Acetyl-D-glucosamine 6-phosphate <=> N-Acetylmuramic acid 6-phosphate + H2O (R08555, EC 4.2.1.126). Catalysed by N-acetylmuramic acid 6-phosphate etherase: NFIA_007830.
cis-4-Hydroxy-D-proline <=> 1-Pyrroline-4-hydroxy-2-carboxylate. cis-4-Hydroxy-D-proline + Oxygen <=> 1-Pyrroline-4-hydroxy-2-carboxylate + Hydrogen peroxide (R04221, EC 1.4.3.3). Catalysed by D-amino-acid oxidase: NFIA_004660, NFIA_073030, NFIA_075980.
3-(Methylthio)propanoate <=> 1,2-Dihydroxy-5-(methylthio)pent-1-en-3-one. 1,2-Dihydroxy-5-(methylthio)pent-1-en-3-one + Oxygen <=> 3-(Methylthio)propanoate + Formate + CO (R07363, EC 1.13.11.53). Catalysed by 1,2-dihydroxy-3-keto-5-methylthiopentene dioxygenase: NFIA_050970.
1-Aminocyclopropane-1-carboxylate <=> 2-Oxobutanoate. 1-Aminocyclopropane-1-carboxylate + H2O <=> 2-Oxobutanoate + Ammonia (R00997, EC 3.5.99.7). Catalysed by 1-aminocyclopropane-1-carboxylate deaminase: NFIA_033330, NFIA_038690.
Phytic acid <=> 1-Diphosinositol pentakisphosphate. ATP + Phytic acid <=> ADP + 1-Diphosinositol pentakisphosphate (R05799, EC 2.7.4.24). Catalysed by inositol-hexakisphosphate/diphosphoinositol-pentakisphosphate 1-kinase: NFIA_006550.
1-Diphosinositol pentakisphosphate <=> 1D-myo-Inositol 1,5-bis(diphosphate) 2,3,4,6-tetrakisphosphate. ATP + 1-Diphosinositol pentakisphosphate <=> ADP + 1D-myo-Inositol 1,5-bis(diphosphate) 2,3,4,6-tetrakisphosphate (R10548, EC 2.7.4.21). Catalysed by inositol-hexakisphosphate 5-kinase: NFIA_073790.
Phytic acid <=> 5-PP-InsP5. ATP + Phytic acid <=> ADP + 5-PP-InsP5 (R09087, EC 2.7.4.21). Catalysed by inositol-hexakisphosphate 5-kinase: NFIA_073790.
5-PP-InsP5 <=> 1D-myo-Inositol 1,5-bis(diphosphate) 2,3,4,6-tetrakisphosphate. ATP + 5-PP-InsP5 <=> ADP + 1D-myo-Inositol 1,5-bis(diphosphate) 2,3,4,6-tetrakisphosphate (R08964, EC 2.7.4.24). Catalysed by inositol-hexakisphosphate/diphosphoinositol-pentakisphosphate 1-kinase: NFIA_006550.
1-Acylglycerol <=> 1,2-Diacyl-sn-glycerol. Acyl-CoA + 1-Acylglycerol <=> CoA + 1,2-Diacyl-sn-glycerol (R03755, EC 2.3.1.22). Catalysed by 2-acylglycerol O-acyltransferase 2: NFIA_024650.
1-Acylglycerol <=> 1,2-Diacyl-sn-glycerol. 2,3-Dehydroacyl-CoA + 1-Acylglycerol <=> CoA + 1,2-Diacyl-sn-glycerol (R03756, EC 2.3.1.22). Catalysed by 2-acylglycerol O-acyltransferase 2: NFIA_024650.
Lactosylceramide <=> Globotriaosylceramide. H2O + Globotriaosylceramide <=> D-Galactose + Lactosylceramide (R05961, EC 3.2.1.22). Catalysed by alpha-galactosidase: NFIA_023390, NFIA_029860, NFIA_039990, NFIA_048850, NFIA_073100, NFIA_094540, NFIA_094580.
Globotriaosylceramide <=> Globoside. H2O + Globoside <=> N-Acetyl-D-galactosamine + Globotriaosylceramide (R05963, EC 3.2.1.52). Catalysed by hexosaminidase: NFIA_032880, NFIA_097830.
GM3 <=> GM2. GM2 + H2O <=> GM3 + N-Acetyl-D-galactosamine (R06004, EC 3.2.1.52). Catalysed by hexosaminidase: NFIA_032880, NFIA_097830.
Pectate <=> D-Galacturonate. Pectate + H2O <=> D-Galacturonate + Pectate (R01982, EC 3.2.1.15, 3.2.1.67). Catalysed by polygalacturonase: NFIA_008150, NFIA_095620, NFIA_099410, NFIA_102450; galacturan 1,4-alpha-galacturonidase: NFIA_018590, NFIA_049320, NFIA_096340, NFIA_100120.
Pectate <=> 4-(4-Deoxy-alpha-D-gluc-4-enuronosyl)-D-galacturonate. Pectate <=> 4-(4-Deoxy-alpha-D-gluc-4-enuronosyl)-D-galacturonate + Pectate (R02361, EC 4.2.2.2). Catalysed by pectate lyase: NFIA_033040; pectate lyase: NFIA_023470, NFIA_027690, NFIA_098670.
Phosphatidylethanolamine <=> Phosphatidate. Phosphatidylethanolamine + H2O <=> Ethanolamine + Phosphatidate (R02051, EC 3.1.4.4). Catalysed by phospholipase D1/2: Active, NFIA_026830, NFIA_071560.
CDP-diacylglycerol <=> Phosphatidylglycerophosphate. CDP-diacylglycerol + sn-Glycerol 3-phosphate <=> CMP + Phosphatidylglycerophosphate (R01801, EC 2.7.8.5). Catalysed by CDP-diacylglycerol---glycerol-3-phosphate 3-phosphatidyltransferase: NFIA_036590.
Phosphatidylglycerophosphate <=> Phosphatidylglycerol. Phosphatidylglycerophosphate + H2O <=> Phosphatidylglycerol + Orthophosphate (R02029, EC 3.1.3.27). Catalysed by phosphatidylglycerophosphatase: NFIA_105820.
CDP-diacylglycerol + Phosphatidylglycerol <=> Cardiolipin. Phosphatidylglycerol + CDP-diacylglycerol <=> Cardiolipin + CMP (R02030, EC 2.7.8.41). Catalysed by cardiolipin synthase (CMP-forming): NFIA_051000.
D-Glucose 6-phosphate <=> D-Glucose. ATP + D-Glucose <=> ADP + D-Glucose 6-phosphate (R00299, EC 2.7.1.1). Catalysed by hexokinase: NFIA_025000, NFIA_032670, NFIA_048520, NFIA_050510, NFIA_082630, NFIA_091590.
D-Glucose 6-phosphate <=> D-Fructose 6-phosphate (R00771, EC 5.3.1.9). Catalysed by glucose-6-phosphate isomerase: NFIA_085240.
D-Glucose 6-phosphate <=> 1D-myo-Inositol 3-phosphate (R07324, EC 5.5.1.4). Catalysed by myo-inositol-1-phosphate synthase: NFIA_033320.
D-Ornithine <=> 5-Amino-2-oxopentanoic acid. D-Ornithine + H2O + Oxygen <=> 5-Amino-2-oxopentanoic acid + Ammonia + Hydrogen peroxide (R02457, EC 1.4.3.3). Catalysed by D-amino-acid oxidase: NFIA_004660, NFIA_073030, NFIA_075980.
D-Ornithine <=> D-Arginine. D-Arginine + H2O <=> D-Ornithine + Urea (R02458, EC 3.5.3.10). Catalysed by guanidinobutyrase / D-arginase: NFIA_073850, NFIA_082470.
Lactosylceramide <=> Glucosylceramide. Lactosylceramide + H2O <=> Glucosylceramide + D-Galactose (R03355, EC 3.2.1.23). Catalysed by beta-galactosidase: NFIA_072410, NFIA_072890.
Lactosylceramide sulfate <=> Gangliotriaosylceramide-II3 sulfate. Gangliotriaosylceramide-II3 sulfate + H2O <=> Lactosylceramide sulfate + N-Acetyl-D-galactosamine (R12963, EC 3.2.1.52). Catalysed by hexosaminidase: NFIA_032880, NFIA_097830.
Glutathione <=> Cys-Gly. Glutathione + H2O <=> Cys-Gly + L-Glutamate (R00494, EC 3.4.19.13). Catalysed by gamma-glutamyltranspeptidase / glutathione hydrolase: NFIA_025700, NFIA_102780.
Cys-Gly <=> Glycine + L-Cysteine. Cys-Gly + H2O <=> L-Cysteine + Glycine (R00899, EC 3.4.13.-). Catalysed by Cys-Gly metallodipeptidase DUG1: NFIA_071740.
Glutathione <=> (5-L-Glutamyl)-L-amino acid. Glutathione + L-Amino acid <=> Cys-Gly + (5-L-Glutamyl)-L-amino acid (R01262, EC 2.3.2.2). Catalysed by gamma-glutamyltranspeptidase / glutathione hydrolase: NFIA_025700, NFIA_102780.
Glutathione <=> R-S-Glutathione. RX + Glutathione <=> Halide + R-S-Glutathione (R03522, EC 2.5.1.18). Catalysed by glutathione S-transferase: NFIA_003970, NFIA_008360, NFIA_017670, NFIA_026710, NFIA_032780, NFIA_047910, NFIA_049950, NFIA_066420, NFIA_084000, NFIA_092470, NFIA_092700, NFIA_096230, NFIA_101840, NFIA_102210, NFIA_104450.
R-S-Glutathione <=> R-S-Cysteinylglycine. R-S-Glutathione + H2O <=> R-S-Cysteinylglycine + L-Glutamate (R03916, EC 2.3.2.2). Catalysed by gamma-glutamyltranspeptidase / glutathione hydrolase: NFIA_025700, NFIA_102780.
R-S-Cysteinylglycine <=> S-Substituted L-cysteine. R-S-Cysteinylglycine + H2O <=> S-Substituted L-cysteine + Glycine (R04951, EC 3.4.13.-). Catalysed by Cys-Gly metallodipeptidase DUG1: NFIA_071740.
Glutathione disulfide <=> Glutathione. 2 Glutathione + NADP+ <=> Glutathione disulfide + NADPH + H+ (R00115, EC 1.8.1.7). Catalysed by glutathione reductase (NADPH): NFIA_009340.
Glutathione <=> 5-Oxoproline + Cys-Gly. Glutathione <=> Cys-Gly + 5-Oxoproline (R11861, EC 4.3.2.7). Catalysed by glutathione-specific gamma-glutamylcyclotransferase: NFIA_068570.
Glutathione disulfide <=> Glutathione. 2 Glutathione + ROOH <=> Glutathione disulfide + H2O + ROH (R12578, EC 1.11.1.27). Catalysed by glutaredoxin/glutathione-dependent peroxiredoxin: NFIA_099920, NFIA_107600.
Dolichyl diphosphate <=> Dolichyl phosphate. Dolichyl diphosphate + H2O <=> Dolichyl phosphate + Orthophosphate (R01004, EC 3.6.1.43). Catalysed by dolichyldiphosphatase: NFIA_050760.
Fusarinine C <=> Triacetylfusarinine C. Fusarinine C + 3 Acetyl-CoA <=> Triacetylfusarinine C + 3 CoA (R13755, EC 2.3.1.-). Catalysed by fusarinine C N2-transacetylase: NFIA_005890.
Nitroalkane <=> Nitrite. Ethylnitronate + Oxygen + Reduced FMN <=> Acetaldehyde + Nitrite + FMN + H2O (R00025, EC 1.13.12.16). Catalysed by nitronate monooxygenase: NFIA_024810, NFIA_045310, NFIA_092830.
P1,P3-Bis(5'-adenosyl) triphosphate <=> ADP. P1,P3-Bis(5'-adenosyl) triphosphate + H2O <=> ADP + AMP (R00187, EC 3.6.1.29). Catalysed by bis(5'-adenosyl)-triphosphatase: NFIA_086940.
4-Hydroxy-2-oxoglutarate <=> Glyoxylate. 4-Hydroxy-2-oxoglutarate <=> Pyruvate + Glyoxylate (R00470, EC 4.1.3.16). Catalysed by 4-hydroxy-2-oxoglutarate aldolase: NFIA_033530, NFIA_089760, NFIA_097850, NFIA_107490.
L-Asparagine <=> L-Aspartate. L-Asparagine + H2O <=> L-Aspartate + Ammonia (R00485, EC 3.5.1.1). Catalysed by L-asparaginase: NFIA_021840, NFIA_081060.
Formamide <=> Ammonia. Formamide + H2O <=> Formate + Ammonia (R00524, EC 3.5.1.49). Catalysed by formamidase: NFIA_034390.
Nitrile <=> Ammonia. Nitrile + 2 H2O <=> Carboxylate + Ammonia (R00540, EC 3.5.5.1). Catalysed by nitrilase: NFIA_059410, NFIA_095380.
L-Asparagine <=> L-Aspartate. ATP + L-Aspartate + L-Glutamine + H2O <=> AMP + Diphosphate + L-Asparagine + L-Glutamate (R00578, EC 6.3.5.4). Catalysed by asparagine synthase (glutamine-hydrolysing): NFIA_109340.
ITP <=> IDP. ITP + H2O <=> IDP + Orthophosphate (R00719, EC 3.6.1.5). Catalysed by Golgi apyrase: NFIA_076250.
IDP <=> IMP. IDP + H2O <=> IMP + Orthophosphate (R00961, EC 3.6.1.5). Catalysed by Golgi apyrase: NFIA_076250.
ITP <=> IMP. ITP + H2O <=> IMP + Diphosphate (R00720, EC 3.6.1.66). Catalysed by XTP/dITP diphosphohydrolase: NFIA_037490, NFIA_094060.
ITP <=> IDP. ATP + IDP <=> ADP + ITP (R00722, EC 2.7.4.6). Catalysed by nucleoside-diphosphate kinase: NFIA_038620.
Ethanol <=> Acetaldehyde. Ethanol + NADP+ <=> Acetaldehyde + NADPH + H+ (R00746, EC 1.1.1.2). Catalysed by alcohol dehydrogenase (NADP+): NFIA_015880, NFIA_065400, NFIA_096110, NFIA_114710.
Ethanol <=> Acetaldehyde. Ethanol + NAD+ <=> Acetaldehyde + NADH + H+ (R00754, EC 1.1.1.1). Catalysed by S-(hydroxymethyl)glutathione dehydrogenase / alcohol dehydrogenase: NFIA_033340; alcohol dehydrogenase, propanol-preferring: NFIA_025350, NFIA_036880, NFIA_045020, NFIA_081330, NFIA_086270, NFIA_113720.
2-(alpha-Hydroxyethyl)thiamine diphosphate <=> Acetaldehyde. Acetaldehyde + Thiamin diphosphate <=> 2-(alpha-Hydroxyethyl)thiamine diphosphate (R00755, EC 4.1.1.1). Catalysed by pyruvate decarboxylase: NFIA_047900, NFIA_066190.
Mannitol <=> D-Fructose. Mannitol + NAD+ <=> D-Fructose + NADH + H+ (R00868, EC 1.1.1.67). Catalysed by mannitol 2-dehydrogenase: NFIA_101920.
Mannitol <=> D-Fructose. Mannitol + NADP+ <=> D-Fructose + NADPH + H+ (R00870, EC 1.1.1.138). Catalysed by mannitol 2-dehydrogenase (NADP+): NFIA_090670.
D-Sorbitol <=> D-Fructose. D-Sorbitol + NAD+ <=> D-Fructose + NADH + H+ (R00875, EC 1.1.1.14). Catalysed by L-iditol 2-dehydrogenase: NFIA_003950, NFIA_011030.
Dolichyl phosphate D-mannose <=> GDP-mannose + Dolichyl phosphate. GDP-mannose + Dolichyl phosphate <=> GDP + Dolichyl phosphate D-mannose (R01009, EC 2.4.1.83). Catalysed by dolichol-phosphate mannosyltransferase: NFIA_066870; dolichol phosphate-mannose biosynthesis regulatory protein: NFIA_021610; dolichol-phosphate mannosyltransferase subunit 3: NFIA_028800.
D-Ribose <=> D-Ribose 5-phosphate. ATP + D-Ribose <=> ADP + D-Ribose 5-phosphate (R01051, EC 2.7.1.15). Catalysed by ribokinase: NFIA_039550, NFIA_101730.
ADP-ribose <=> D-Ribose 5-phosphate. ADP-ribose + H2O <=> AMP + D-Ribose 5-phosphate (R01054, EC 3.6.1.13, 3.6.1.-). Catalysed by ADP-ribose diphosphatase: NFIA_079050.
Nicotinamide-beta-riboside <=> Nicotinamide. Nicotinamide-beta-riboside + H2O <=> Nicotinamide + D-Ribose (R01273, EC 3.2.2.3). Catalysed by uridine nucleosidase: NFIA_019240.
2-Oxosuccinamate <=> Oxaloacetate. 2-Oxosuccinamate + H2O <=> Oxaloacetate + Ammonia (R00348, EC 3.5.1.3). Catalysed by omega-amidase: NFIA_059160.
Acyl-[acyl-carrier protein] <=> trans-2,3-Dehydroacyl-[acyl-carrier protein]. Acyl-[acyl-carrier protein] + NADP+ <=> trans-2,3-Dehydroacyl-[acyl-carrier protein] + NADPH + H+ (R01404, EC 1.3.1.-). Catalysed by fatty acid synthase subunit beta, fungi type: NFIA_006490; mitochondrial enoyl-[acyl-carrier protein] reductase / trans-2-enoyl-CoA reductase: NFIA_006420.
Formamide <=> Hydrogen cyanide. Formamide <=> Hydrogen cyanide + H2O (R01408, EC 4.2.1.66). Catalysed by cyanide hydratase: NFIA_092920.
5-Methylcytosine <=> Thymine. 5-Methylcytosine + H2O <=> Thymine + Ammonia (R01411, EC 3.5.4.1). Catalysed by cytosine/creatinine deaminase: NFIA_019690.
1,4-beta-D-Xylan <=> D-Xylose. D-Xylose + 1,4-beta-D-Xylan <=> 1,4-beta-D-Xylan + H2O (R01433, EC 3.2.1.37). Catalysed by xylan 1,4-beta-xylosidase: NFIA_003180.
D-Xylonate <=> 2-Dehydro-3-deoxy-D-xylonate. D-Xylonate <=> 2-Dehydro-3-deoxy-D-xylonate + H2O (R02429, EC 4.2.1.82). Catalysed by xylonate dehydratase: NFIA_091550.
D-Arabinono-1,4-lactone <=> Dehydro-D-arabinono-1,4-lactone. D-Arabinono-1,4-lactone + Oxygen <=> Dehydro-D-arabinono-1,4-lactone + Hydrogen peroxide (R02715, EC 1.1.3.37). Catalysed by D-arabinono-1,4-lactone oxidase: NFIA_010460.
D-Xylose <=> D-Xylonolactone. D-Xylose + NADP+ <=> D-Xylonolactone + NADPH + H+ (R01430, EC 1.1.1.179). Catalysed by D-xylose 1-dehydrogenase (NADP+, D-xylono-1,5-lactone-forming): NFIA_017230.
D-Xylose <=> Xylitol. Xylitol + NADP+ <=> D-Xylose + NADPH + H+ (R01431, EC 1.1.1.307, 1.1.1.431). Catalysed by D-xylose reductase: NFIA_019940.
D-Xylose <=> Xylitol. Xylitol + NAD+ <=> D-Xylose + NADH + H+ (R09477, EC 1.1.1.307, 1.1.1.430). Catalysed by D-xylose reductase: NFIA_019940.
Deoxycytidine <=> dCMP. dCMP + H2O <=> Deoxycytidine + Orthophosphate (R01664, EC 3.1.3.89). Catalysed by 5'-deoxynucleotidase: NFIA_086930, NFIA_094390.
Pyridoxal <=> Pyridoxine. Pyridoxine + NADP+ <=> Pyridoxal + NADPH + H+ (R01708, EC 1.1.1.65). Catalysed by pyridoxine 4-dehydrogenase: NFIA_015400.
Pyridoxal <=> Pyridoxamine. Pyridoxamine + H2O + Oxygen <=> Pyridoxal + Ammonia + Hydrogen peroxide (R01710, EC 1.4.3.5). Catalysed by pyridoxamine 5'-phosphate oxidase: NFIA_076270, NFIA_076560.
Pyridoxal <=> Pyridoxine. Pyridoxine + Oxygen <=> Pyridoxal + Hydrogen peroxide (R01711, EC 1.4.3.5). Catalysed by pyridoxamine 5'-phosphate oxidase: NFIA_076270, NFIA_076560.
(R)-S-Lactoylglutathione <=> (R)-Lactate. (R)-S-Lactoylglutathione + H2O <=> Glutathione + (R)-Lactate (R01736, EC 3.1.2.6). Catalysed by hydroxyacylglutathione hydrolase: NFIA_074320.
O-Acetyl-L-homoserine <=> L-Homoserine. Acetyl-CoA + L-Homoserine <=> CoA + O-Acetyl-L-homoserine (R01776, EC 2.3.1.31). Catalysed by homoserine O-acetyltransferase/O-succinyltransferase: NFIA_080050.
Quinate <=> 3-Dehydroquinate. Quinate + NAD+ <=> 3-Dehydroquinate + NADH + H+ (R01872, EC 1.1.1.24). Catalysed by quinate dehydrogenase: NFIA_013950.
ADP-ribose <=> alpha-D-Ribose 1-phosphate. ADP-ribose + H2O <=> alpha-D-Ribose 1-phosphate + AMP (R01885, EC 3.6.1.21). Catalysed by ADP-sugar diphosphatase: NFIA_079060.
D-Glucosamine <=> D-Glucosamine 6-phosphate. ATP + D-Glucosamine <=> ADP + D-Glucosamine 6-phosphate (R01961, EC 2.7.1.1). Catalysed by hexokinase: NFIA_025000, NFIA_032670, NFIA_048520, NFIA_050510, NFIA_082630, NFIA_091590.
D-Glucosamine <=> D-Glucosaminide. D-Glucosamine + D-Glucosaminide <=> D-Glucosaminide + H2O (R01966, EC 3.2.1.165). Catalysed by exo-1,4-beta-D-glucosaminidase: NFIA_045250.
O-Acetyl-L-homoserine <=> L-Homocysteine. O-Acetyl-L-homoserine + Thiosulfate + Thioredoxin + H+ <=> L-Homocysteine + Sulfite + Thioredoxin disulfide + Acetate (R02026). Catalysed by cystathionine gamma-synthase: NFIA_071710.
Imidazole-4-acetaldehyde <=> Imidazole-4-acetate. Imidazole-4-acetaldehyde + NAD+ + H2O <=> Imidazole-4-acetate + NADH + H+ (R04065, EC 1.2.1.3). Catalysed by aldehyde dehydrogenase (NAD+): NFIA_032990, NFIA_041770, NFIA_057120, NFIA_095930, NFIA_107580, NFIA_113710.
D-Mannitol 1-phosphate <=> D-Fructose 6-phosphate. D-Mannitol 1-phosphate + NAD+ <=> D-Fructose 6-phosphate + NADH + H+ (R00758, EC 1.1.1.17). Catalysed by mannitol-1-phosphate 5-dehydrogenase: NFIA_086010.
5alpha-Pregnane-3,20-dione <=> Progesterone. 5alpha-Pregnane-3,20-dione + NADP+ <=> Progesterone + NADPH + H+ (R02208, EC 1.3.1.22). Catalysed by 3-oxo-5-alpha-steroid 4-dehydrogenase 3 / polyprenol reductase: NFIA_019290.
Arachidonate <=> Phosphatidylcholine. Phosphatidylcholine + H2O <=> 1-Acyl-sn-glycero-3-phosphocholine + Arachidonate (R01317, EC 3.1.1.4). Catalysed by TAG lipase / steryl ester hydrolase / phospholipase A2 / LPA acyltransferase: NFIA_107730; cytosolic phospholipase A2: NFIA_087160.
Nicotinamide-beta-riboside <=> Nicotinamide. Nicotinamide-beta-riboside + Orthophosphate <=> Nicotinamide + alpha-D-Ribose 1-phosphate (R02294, EC 2.4.2.1). Catalysed by purine-nucleoside phosphorylase: NFIA_051890.
Nicotinamide-beta-riboside <=> Nicotinamide D-ribonucleotide. Nicotinamide D-ribonucleotide + H2O <=> Nicotinamide-beta-riboside + Orthophosphate (R02323, EC 3.1.3.-). Catalysed by IMP and pyridine-specific 5'-nucleotidase: NFIA_044530; pyrimidine and pyridine-specific 5'-nucleotidase: NFIA_088670.
Nicotinamide D-ribonucleotide <=> NAD+. NAD+ + H2O <=> AMP + Nicotinamide D-ribonucleotide (R00103, EC 3.6.1.22). Catalysed by NAD+ diphosphatase: NFIA_038750.
Nicotinamide D-ribonucleotide <=> NAD+. ATP + Nicotinamide D-ribonucleotide <=> Diphosphate + NAD+ (R00137, EC 2.7.7.1, 2.7.7.18). Catalysed by nicotinamide mononucleotide adenylyltransferase: NFIA_054520; nicotinamide-nucleotide adenylyltransferase: NFIA_108910.
Nicotinamide-beta-riboside <=> Nicotinamide D-ribonucleotide. ATP + Nicotinamide-beta-riboside <=> ADP + Nicotinamide D-ribonucleotide (R02324, EC 2.7.1.22). Catalysed by nicotinamide/nicotinate riboside kinase: NFIA_104840.
L-Rhamnofuranose <=> L-Rhamnono-1,4-lactone. L-Rhamnofuranose + NAD+ <=> L-Rhamnono-1,4-lactone + NADH + H+ (R03942, EC 1.1.1.173). Catalysed by L-rhamnose 1-dehydrogenase: NFIA_025330.
L-Rhamnono-1,4-lactone <=> L-Rhamnonate. L-Rhamnono-1,4-lactone + H2O <=> L-Rhamnonate (R03772, EC 3.1.1.65). Catalysed by L-rhamnono-1,4-lactonase: NFIA_025340.
L-Rhamnonate <=> 2-Dehydro-3-deoxy-L-rhamnonate. L-Rhamnonate <=> 2-Dehydro-3-deoxy-L-rhamnonate + H2O (R03774, EC 4.2.1.90). Catalysed by L-rhamnonate dehydratase: NFIA_025320.
Deoxycytidine <=> Deoxyuridine. Deoxycytidine + H2O <=> Deoxyuridine + Ammonia (R02485, EC 3.5.4.5). Catalysed by cytidine deaminase: NFIA_096470.
Deoxyuridine <=> dUMP. dUMP + H2O <=> Deoxyuridine + Orthophosphate (R02102, EC 3.1.3.89). Catalysed by 5'-deoxynucleotidase: NFIA_086930, NFIA_094390.
Deoxyuridine <=> Uracil. Deoxyuridine + Orthophosphate <=> Uracil + 2-Deoxy-D-ribose 1-phosphate (R02484, EC 2.4.2.1). Catalysed by purine-nucleoside phosphorylase: NFIA_051890.
Cinnamoyl-CoA <=> trans-Cinnamate. ATP + trans-Cinnamate + CoA <=> AMP + Diphosphate + Cinnamoyl-CoA (R02255, EC 6.2.1.12). Catalysed by 4-coumarate--CoA ligase: NFIA_012410.
(R)-S-Lactoylglutathione <=> Methylglyoxal. (R)-S-Lactoylglutathione <=> Glutathione + Methylglyoxal (R02530, EC 4.4.1.5). Catalysed by lactoylglutathione lyase: NFIA_053640, NFIA_061690, NFIA_088750.
N-Trimethyl-2-aminoethylphosphonate <=> CMP-N-trimethyl-2-aminoethylphosphonate. CTP + N-Trimethyl-2-aminoethylphosphonate <=> Diphosphate + CMP-N-trimethyl-2-aminoethylphosphonate (R02590, EC 2.7.7.15). Catalysed by choline-phosphate cytidylyltransferase: NFIA_016340.
beta-D-Fructose 6-phosphate <=> alpha-D-Glucose 6-phosphate. alpha-D-Glucose 6-phosphate <=> beta-D-Fructose 6-phosphate (R02740, EC 5.3.1.9). Catalysed by glucose-6-phosphate isomerase: NFIA_085240.
2-Deoxy-D-ribose 5-phosphate <=> D-Glyceraldehyde 3-phosphate. 2-Deoxy-D-ribose 5-phosphate <=> D-Glyceraldehyde 3-phosphate + Acetaldehyde (R01066, EC 4.1.2.4). Catalysed by deoxyribose-phosphate aldolase: NFIA_027770, NFIA_070670.
2-Deoxy-D-ribose 5-phosphate <=> Deoxyribose. 2-Deoxy-D-ribose 5-phosphate + ADP <=> Deoxyribose + ATP (R02750, EC 2.7.1.15). Catalysed by ribokinase: NFIA_039550, NFIA_101730.
3-Oxoacyl-[acyl-carrier protein] <=> (3R)-3-Hydroxyacyl-[acyl-carrier protein]. (3R)-3-Hydroxyacyl-[acyl-carrier protein] + NADP+ <=> 3-Oxoacyl-[acyl-carrier protein] + NADPH + H+ (R02767, EC 1.1.1.100). Catalysed by 3-oxoacyl-[acyl-carrier protein] reductase: NFIA_011040, NFIA_026060, NFIA_041110, NFIA_066740, NFIA_092980.
XTP <=> Xanthosine 5'-phosphate. XTP + H2O <=> Xanthosine 5'-phosphate + Diphosphate (R02720, EC 3.6.1.66). Catalysed by XTP/dITP diphosphohydrolase: NFIA_037490, NFIA_094060.
Pantetheine <=> Pantetheine 4'-phosphate. ATP + Pantetheine <=> ADP + Pantetheine 4'-phosphate (R02971, EC 2.7.1.33). Catalysed by type II pantothenate kinase: NFIA_070060.
Leukotriene B4 <=> Leukotriene A4. Leukotriene A4 + H2O <=> Leukotriene B4 (R03057, EC 3.3.2.6). Catalysed by leukotriene-A4 hydrolase: NFIA_083260.
O-Acetyl-L-homoserine <=> L-Cystathionine. O-Acetyl-L-homoserine + L-Cysteine <=> L-Cystathionine + Acetate (R03217, EC 2.5.1.48). Catalysed by cystathionine gamma-synthase: NFIA_071710.
4-Trimethylammoniobutanal <=> 4-Trimethylammoniobutanoate. 4-Trimethylammoniobutanal + NAD+ + H2O <=> 4-Trimethylammoniobutanoate + NADH + H+ (R03283, EC 1.2.1.3). Catalysed by aldehyde dehydrogenase (NAD+): NFIA_032990, NFIA_041770, NFIA_057120, NFIA_095930, NFIA_107580, NFIA_113710.
Pseudouridine <=> Pseudouridine 5'-phosphate. ATP + Pseudouridine <=> ADP + Pseudouridine 5'-phosphate (R03315, EC 2.7.1.83). Catalysed by pseudouridylate synthase / pseudouridine kinase: NFIA_082520.
N6,N6,N6-Trimethyl-L-lysine <=> (3S)-3-Hydroxy-N6,N6,N6-trimethyl-L-lysine. N6,N6,N6-Trimethyl-L-lysine + 2-Oxoglutarate + Oxygen <=> (3S)-3-Hydroxy-N6,N6,N6-trimethyl-L-lysine + Succinate + CO2 (R03451, EC 1.14.11.8). Catalysed by trimethyllysine dioxygenase: NFIA_018530.
2-Hydroxyglutarate <=> 2-Oxoglutarate. 2-Hydroxyglutarate + FAD <=> 2-Oxoglutarate + FADH2 (R03534, EC 1.1.99.2). Catalysed by 2-hydroxyglutarate dehydrogenase: NFIA_020640.
